Threonine and Lysine Metabolism in Lactobacillus jensenii
Subsystem of GEM_coregene_L_jensenii_in_MRS (Wannesvb/2025_GEMS_syncom_vagina), a genome-scale metabolic model of Lactobacillus jensenii. It holds 4 reactions and 2 genes.
The model file names no subsystems; reactions are grouped by the subsystem or pathway that their identifiers have in BiGG, VMH, KEGG or MetaCyc, so a group may be only a fragment of its pathway.

reaction | equation | compartment | EC | gene rule | PMID
L-allo-threonine dehydrogenase | L-Allo-threonine + NADP+ ⇌ L-2-Amino-3-oxobutanoate + H+ + NADPH | cytosol | 1.1.1.381 | GCF_021495005_1_ASM2149500v1_protein_faa_WP_006584573_1 | -
Threonine aldolase | L-Threonine → Acetaldehyde + Glycine | cytosol | 4.1.2.48, 4.1.2.5 | GCF_027155785_1_ASM2715578v1_protein_faa_WP_006588725_1 | -
L-allo-Threonine Aldolase | L-Allo-threonine → Acetaldehyde + Glycine | cytosol | - | GCF_027155785_1_ASM2715578v1_protein_faa_WP_006588725_1 | -
Diaminopimelate decarboxylase | Meso-2,6-Diaminoheptanedioate + H+ ⇌ CO2 + L-Lysine | cytosol | 4.1.1.20 | - | -